Thiamine metabolism in Prevotella pleuritidis JCM 14110
Subsystem of AGORA2 Prevotella pleuritidis JCM 14110, a genome-scale metabolic model of Prevotella pleuritidis JCM 14110, version 2.01. It holds 5 reactions and 4 genes.
Reactions are grouped by the subsystem they have in other AGORA2 strains.

- 4-Amino-5-hydroxymethyl-2-methylpyrimidine + ATP -> 4-Amino-2-methyl-5-phosphomethylpyrimidine + ADP + proton in the cytoplasm. hydroxymethylpyrimidine kinase (ATP) (EC 2.7.1.49), encoded by JCM14110_RS04210.
- 4-Amino-2-methyl-5-phosphomethylpyrimidine + ATP -> 2-Methyl-4-amino-5-hydroxymethylpyrimidine diphosphate + ADP in the cytoplasm. phosphomethylpyrimidine kinase (EC 2.7.4.7), encoded by JCM14110_RS04210.
- 2-Methyl-4-amino-5-hydroxymethylpyrimidine diphosphate + 4-Methyl-5-(2-phosphoethyl)-thiazole + proton -> Diphosphate + Thiamin monophosphate in the cytoplasm. thiamine-phosphate diphosphorylase (EC 2.5.1.3), encoded by JCM14110_RS02550.
- ATP + Thiamin monophosphate -> ADP + Thiamine diphosphate in the cytoplasm. thiamine-phosphate kinase (EC 2.7.4.16), encoded by JCM14110_RS08500.
- ATP + Thiamin -> AMP + proton + Thiamine diphosphate in the cytoplasm. Thiamin Pyrophosphokinase (Ec 2.7.6.2), encoded by JCM14110_RS00375.